2259133.3 (emmamglass/ProbioticsAndWomensHealth): Exchange and demand reactions
Organism: Mesosutterella multiformis
50 reactions.

Boundary reactions, extracellular, both ways: Co2+; Riboflavin; Fe2+; K+; L-Tyrosine; L-Leucine; L-Tryptophan; H2O; D-Ribose; PAN; Na+; Ca2+; Citrulline; Cl-; Deoxycytidine; BIOT; Nicotinamide; D-Fructose; Thiamin; Mg; Mn2+; L-Proline; Trithionate; L-Valine; L-Phenylalanine; Adenosine; N2; L-Glutamate; Nitrate; L-Methionine; Folate; Pyridoxol; L-Histidine; Phosphate; Menaquinol 8; H+; Nitrite; L-Alanine; L-Arginine; L-Asparagine; L-Aspartate; L-Cysteine; L-Glutamine; Glycine; L-Isoleucine; L-Lysine; L-Serine; L-Threonine; D-Glucose.
Boundary reactions, cytosol, leaves the system: Biomass.